# Pinene, camphor and geraniol degradation - Pseudomonas putida NBRC 14164
KEGG pathway ppun00907
Organism: Pseudomonas putida NBRC 14164 (Prokaryotes > Bacteria > other Gammaproteobacteria > Pseudomonas)
Genes are placed on KEGG's reference pathway by orthology. The organism may not use every step.
Class: Metabolism > Metabolism of terpenoids and polyketides

## Reactions
3-Hydroxy-3-(4-methylpent-3-en-1-yl)glutaryl-CoA => 7-Methyl-3-oxo-6-octenoyl-CoA. 3-Hydroxy-3-(4-methylpent-3-en-1-yl)glutaryl-CoA <=> 7-Methyl-3-oxo-6-octenoyl-CoA + Acetate (R08090, EC 4.1.3.4). Catalysed by hydroxymethylglutaryl-CoA lyase: hmgL (PP4_22920).
7-Methyl-3-oxo-6-octenoyl-CoA => 5-Methylhex-4-enoyl-CoA. 7-Methyl-3-oxo-6-octenoyl-CoA + CoA <=> 5-Methylhex-4-enoyl-CoA + Acetyl-CoA (R08091, EC 2.3.1.16). Catalysed by acetyl-CoA acyltransferase: PP4_26800, PP4_26850, PP4_35740, fadA (PP4_37130).
(2E)-5-Methylhexa-2,4-dienoyl-CoA => 3-Hydroxy-5-methylhex-4-enoyl-CoA. (2E)-5-Methylhexa-2,4-dienoyl-CoA + H2O <=> 3-Hydroxy-5-methylhex-4-enoyl-CoA (R08093, EC 4.2.1.17). Catalysed by enoyl-CoA hydratase: paaF (PP4_26090), dcaE (PP4_27160), PP4_35980; 3-hydroxyacyl-CoA dehydrogenase / enoyl-CoA hydratase / 3-hydroxybutyryl-CoA epimerase / enoyl-CoA isomerase: fadB (PP4_37140).
3-Hydroxy-5-methylhex-4-enoyl-CoA => 5-Methyl-3-oxo-4-hexenoyl-CoA. 3-Hydroxy-5-methylhex-4-enoyl-CoA + NAD+ <=> 5-Methyl-3-oxo-4-hexenoyl-CoA + NADH + H+ (R08094, EC 1.1.1.35). Catalysed by 3-hydroxyacyl-CoA dehydrogenase / enoyl-CoA hydratase / 3-hydroxybutyryl-CoA epimerase / enoyl-CoA isomerase: fadB.
5-Methyl-3-oxo-4-hexenoyl-CoA => 3-Methylcrotonyl-CoA. 5-Methyl-3-oxo-4-hexenoyl-CoA + CoA <=> 3-Methylcrotonyl-CoA + Acetyl-CoA (R08095, EC 2.3.1.16). Catalysed by acetyl-CoA acyltransferase: PP4_26800, PP4_26850, PP4_35740, fadA.
cis-2-Methyl-5-isopropylhexa-2,5-dienoyl-CoA => 3-Hydroxy-2,6-dimethyl-5-methylene-heptanoyl-CoA. cis-2-Methyl-5-isopropylhexa-2,5-dienoyl-CoA + H2O <=> 3-Hydroxy-2,6-dimethyl-5-methylene-heptanoyl-CoA (R06411, EC 4.2.1.17). Catalysed by enoyl-CoA hydratase: paaF, dcaE, PP4_35980; 3-hydroxyacyl-CoA dehydrogenase / enoyl-CoA hydratase / 3-hydroxybutyryl-CoA epimerase / enoyl-CoA isomerase: fadB.
trans-2-Methyl-5-isopropylhexa-2,5-dienoyl-CoA => 3-Hydroxy-2,6-dimethyl-5-methylene-heptanoyl-CoA. trans-2-Methyl-5-isopropylhexa-2,5-dienoyl-CoA + H2O <=> 3-Hydroxy-2,6-dimethyl-5-methylene-heptanoyl-CoA (R06412, EC 4.2.1.17). Catalysed by enoyl-CoA hydratase: paaF, dcaE, PP4_35980; 3-hydroxyacyl-CoA dehydrogenase / enoyl-CoA hydratase / 3-hydroxybutyryl-CoA epimerase / enoyl-CoA isomerase: fadB.
